workspaceFinalTests12thSep (franciscozorrilla/Chalmers-iGEM2018): Exchange and demand reactions
Organism: an organism or community that the file does not name
11 reactions.

Boundary reactions, system, leaves the system: L-homoserine; biomass; carbon dioxide.

Boundary reactions, system, closed by default: lipid - backbones; lipid - tails.

Boundary reactions, system, enters the system: ammonium; D-glucose; oxygen; phosphate; sulphate.

Boundary reactions, system, both ways: iron(2+).